One subsystem of Path2Models BMID000000142476, a genome-scale metabolic model of Myxococcus stipitatus (strain DSM 14675 / JCM 12634 / Mx s8): 4 reactions and 5 genes.
The model assigns no subsystems; reactions are grouped by the KEGG pathway of their KEGG reaction, so a group may be only a fragment of its pathway. Arrows are two-way because the pipeline did not curate directions.

- H2O + 3-Chloro-2-methyldienelactone <-> H(+) + 3-chloro-2-methyl-maleylacetate in the intracellular. dienelactone hydrolase (EC 3.1.1.45), encoded by MYSTI_01821 or MYSTI_05806.
- H2O + 2-chloro-5-methyl-dienelactone <-> H(+) + 2-chloro-5-methyl-maleylacetate in the intracellular. dienelactone hydrolase (EC 3.1.1.-, 3.1.1.45), encoded by MYSTI_01821 or MYSTI_05806.
- H2O + 3-phenylphenol + NADP(+) <-> H(+) + dioxygen + NADPH + toluene in the intracellular. Toluene,NADPH:oxogen oxidoreductase (3-hydroxylating) (EC 1.14.13.-), encoded by MYSTI_01468 or MYSTI_06340.
- H(+) + NADH(2-) + dioxygen + toluene <-> toluene-cis-1,2-dihydrodiol + NAD(+) in the intracellular. toluene,NADH:oxygen oxidoreductase (1,2-hydroxylating) (EC 1.14.12.11), encoded by MYSTI_03193.

Subsystem: Toluene degradation